Model Exported from COBRA Toolbox (emilpaulitz/PCM): MetaCyc:GDP-alpha-D-glucose biosynthesis
Organism: an organism or community that the file does not name
4 reactions and 1 gene.

reaction | equation | compartment | EC | gene rule | PMID
Phosphoglucomutase | beta-D-glucose 6-phosphate -> Glucose 1-phosphate | chloroplast | 5.4.2.2 | ATCol_0_5G49490 | -
Phosphoglucomutase (reversible) | Glucose 1-phosphate -> beta-D-glucose 6-phosphate | chloroplast | 5.4.2.2 | ATCol_0_5G49490 | -
alpha-D-glucose 1,6-phosphomutase | 2 H+, proton + Glucose 1-phosphate -> D-Glucose 6-phosphate | chloroplast | 5.4.2.2 | ATCol_0_5G49490 | -
alpha-D-glucose 1,6-phosphomutase (reversible) | D-Glucose 6-phosphate -> 2 H+, proton + Glucose 1-phosphate | chloroplast | 5.4.2.2 | ATCol_0_5G49490 | -